One subsystem of 1496.3130.PATRIC.KEGGprot.bhi (csbl/cdifficile_diet_interactions), a genome-scale metabolic model of an organism or community that the file does not name: 16 reactions and 18 genes.
The model file names no subsystems; reactions are grouped by the subsystem or pathway that their identifiers have in BiGG, VMH, KEGG or MetaCyc, so a group may be only a fragment of its pathway.
Identifiers like hdf:AArcSl_1053 are KEGG genes, often of other species, which seem to stand in for this genome's matching genes.

1. Maleamate Amidohydrolase, EC 3.5.1.107
   Maleate + NH3 ⇌ Maleamate + H2O  (cytosol)
   Genes: hdf:AArcSl_1053

2. L-Aspartate Oxidase, EC 1.4.3.16
   O2 + L-Aspartate → Iminoaspartate + H2O2  (cytosol)
   Genes: cdf:CD630_23710

3. Quinolinate Synthase, EC 2.5.1.72
   Glycerone-phosphate + Iminoaspartate → 2 H2O + Phosphate + H+ + Quinolinate  (cytosol)
   Genes: cdf:CD630_23720

4. Nad(+) Synthetase, EC 6.3.1.5, 6.3.5.1
   Deamido-NAD + ATP + NH3 → NAD + PPi + AMP + 2 H+  (cytosol)
   Genes: cdf:CD630_07940

5. Rxnbwi-19.X, EC 2.7.1.23
   ATP + NAD ⇌ NADP + ADP + H+  (cytosol)
   Genes: cdf:CD630_10490

6. Nicotinate Phosphoribosyltransferase, EC 2.4.2.11
   Nicotinate ribonucleotide + PPi ⇌ PRPP + Niacin  (cytosol)
   Genes: aaxa:NCTC10138_01451 or cdf:CD630_35430

7. Nicotinate D-ribonucleoside:orthophosphate ribosyltransferase, EC 2.4.2.1
   Nicotinate D-ribonucleoside + Phosphate ⇌ H+ + Niacin + Ribose 1-phosphate  (cytosol)
   Genes: cdc:CD196_1084 or ols:Olsu_1422

8. Nicotinamidase, EC 3.5.1.19, 3.5.1.4
   H2O + Nicotinamide ⇌ NH3 + Niacin  (cytosol)
   Genes: fia:NA23_04480

9. nicotinate:NADP+ 6-oxidoreductase (hydroxylating), EC 1.17.1.5
   H2O + NADP + Niacin ⇌ 6-Hydroxynicotinate + NADPH + H+  (cytosol)
   Genes: dor:Desor_1381

10. N-Ribosylnicotinamide:orthophosphate ribosyltransferase, EC 2.4.2.1
   Phosphate + N-Ribosylnicotinamide ⇌ Nicotinamide + H+ + Ribose 1-phosphate  (cytosol)
   Genes: cdc:CD196_1084 or ols:Olsu_1422

11. Nicotinamide ribonucleotide phosphohydrolase, EC 3.1.3.5
   Nicotinamide ribonucleotide + H2O ⇌ N-Ribosylnicotinamide + Phosphate  (cytosol)
   Genes: tco:Theco_1499 or csh:Closa_3590 or cdf:CD630_25370 or caqu:CAQU_08040

12. N-ribosylnicotinamide ribohydrolase, EC 3.2.2.-, 3.2.2.1
   H2O + N-Ribosylnicotinamide → beta-D-Ribofuranose + H+ + Nicotinamide  (cytosol)
   Genes: cdf:CD630_16820

13. ATP:N-ribosylnicotinamide 5'-phosphotransferase, EC 2.7.1.22
   ATP + N-Ribosylnicotinamide ⇌ ADP + H+ + Nicotinamide ribonucleotide  (cytosol)
   Genes: smf:Smon_0517

14. Nicotinamide-D-ribonucleotide amidohydrolase, EC 3.5.1.42
   H2O + Nicotinamide ribonucleotide ⇌ NH3 + Nicotinate ribonucleotide  (cytosol)
   Genes: cdf:CD630_14090

15. Nicotinate D-ribonucleotide phosphohydrolase, EC 3.1.3.5
   H2O + Nicotinate ribonucleotide → Nicotinate D-ribonucleoside + Phosphate  (cytosol)
   Genes: tco:Theco_1499 or csh:Closa_3590 or cdf:CD630_25370 or caqu:CAQU_08040

16. ATP:nicotinamide-nucleotide adenylyltransferase, EC 2.7.7.1, 2.7.7.18
   ATP + Nicotinamide ribonucleotide ⇌ NAD + PPi  (cytosol)

Subsystem: Nicotinate and nicotinamide metabolism